One subsystem of 455434.6 (emmamglass/PATHGENN), a genome-scale metabolic model of Treponema pallidum subsp. pallidum SS14: 9 reactions and 5 genes.
The model file names no subsystems; reactions are grouped by the subsystem or pathway that their identifiers have in BiGG, VMH, KEGG or MetaCyc, so a group may be only a fragment of its pathway.
Gene identifiers with a prefix, such as tpa:TP_0828, appear to be sequence matches in KEGG and can belong to other species.

1. CoA:apo-[acyl-carrier-protein] pantetheinephosphotransferase, EC 2.7.8.-, 2.7.8.7
   apo-ACP + CoA ⇌ ACP + Adenosine 3-5-bisphosphate  (cytosol)
   Genes: tpa:TP_0828

2. ATP:pantothenate 4'-phosphotransferase, EC 2.7.1.33
   PAN + ATP ⇌ 4-phosphopantothenate + ADP + H+  (cytosol)
   Genes: tpp:TPASS_0431

3. (R)-4'-Phosphopantothenate:L-cysteine ligase, EC 6.3.2.5, 6.3.2.51
   ATP + L-Cysteine + 4-phosphopantothenate → PPi + AMP + 2 H+ + (R)-4'-Phosphopantothenoyl-L-cysteine  (cytosol)

4. ATP:pantothenate 4'-phosphotransferase, EC 2.7.1.33
   N-Pantothenoylcysteine + ATP ⇌ (R)-4'-Phosphopantothenoyl-L-cysteine + ADP + H+  (cytosol)
   Genes: tpp:TPASS_0431

5. (R)-Pantoate:NADP+ 2-oxidoreductase, EC 1.1.1.169
   Pantoate + NADP ⇌ 2-Dehydropantoate + NADPH + H+  (cytosol)
   Genes: sdz:Asd1617_00381

6. N-((R)-Pantothenoyl)-L-cysteine carboxy-lyase, EC 4.1.1.30
   N-Pantothenoylcysteine + H+ → CO2 + Pantetheine  (cytosol)

7. ATP:pantothenate 4'-phosphotransferase, EC 2.7.1.33, 2.7.1.34
   Pantetheine + ATP ⇌ Phosphopantetheine + ADP + H+  (cytosol)
   Genes: tpp:TPASS_0431

8. Pantetheine-Phosphate Adenylyltransferase, EC 2.7.7.3
   Phosphopantetheine + ATP → PPi + Dephospho-CoA  (cytosol)
   Genes: tpa:TP_0283

9. Dephospho-Coa Kinase, EC 2.7.1.24
   Dephospho-CoA + ATP → ADP + CoA + H+  (cytosol)
   Genes: tpa:TP_0296

Genes: tpa:TP_0296, tpa:TP_0828, tpa:TP_0283, tpp:TPASS_0431, sdz:Asd1617_00381

Subsystem: Pantothenate and CoA biosynthesis